Histidine metabolism in Bacillus cereus R309803
Subsystem of AGORA2 Bacillus cereus R309803, a genome-scale metabolic model of Bacillus cereus R309803, version 2.01. It holds 20 reactions and 34 genes.

1. 4-imidazolone-5-propanoate:oxygen oxidoreductase (4IDZLOR)
   Hydrogen peroxide + Hydantoin-5-propionate <-> 4-Imidazolone-5-propanoate + H2O + O2  (cytosol)
   Genes: WP_000941439.1

2. Imidazolonepropionase (IZPN), EC 3.5.2.7
   4-Imidazolone-5-propanoate + H2O -> N-Formimidoyl-L-glutamate + H+  (cytosol)
   Genes: (BCERE0009_RS16420 or WP_000887556.1) or (WP_000711585.1 or BCERE0009_RS01055)

3. formimidoylglutamase (FGLU), EC 3.5.3.8
   N-Formimidoyl-L-glutamate + H2O + H+ -> Formamide + L-glutamate  (cytosol)
   Genes: BCERE0009_RS16425 or BCERE0009_RS01355

4. Histidinol-phosphate aminotransferase (EC 2.6.1.9) (HSTPTr)
   2-Oxoglutarate + L-Histidinol phosphate <-> L-glutamate + 3-(Imidazol-4-yl)-2-oxopropyl phosphate  (cytosol)
   Genes: 526968.3.1593_9.peg or 526968.3.2973_9.peg

5. ATP phosphoribosyltransferase (ATPPRT), EC 2.4.2.17
   ATP + 5-Phospho-alpha-D-ribose 1-diphosphate -> Diphosphate + 1-(5-Phosphoribosyl)-ATP  (cytosol)
   Genes: 526968.3.1705_1.peg or 526968.3.1706_2.peg

6. phosphoribosyl-ATP pyrophosphatase (PRATPP), EC 3.6.1.31
   H2O + 1-(5-Phosphoribosyl)-ATP -> H+ + Diphosphate + 1-(5-Phosphoribosyl)-AMP  (cytosol)
   Genes: 526968.3.1698_4.peg

7. phosphoribosyl-AMP cyclohydrolase (PRAMPC), EC 3.5.4.19
   H2O + 1-(5-Phosphoribosyl)-AMP -> 1-(5-Phosphoribosyl)-5-[(5-phosphoribosylamino)methylideneamino]imidazole-4-carboxamide  (cytosol)
   Genes: 526968.3.1699_5.peg

8. 1-(5-phosphoribosyl)-5-[(5-phosphoribosylamino)methylideneamino)imidazole-4-carboxamide isomerase (PRMICI), EC 5.3.1.16
   1-(5-Phosphoribosyl)-5-[(5-phosphoribosylamino)methylideneamino]imidazole-4-carboxamide <-> 5-[(5-phospho-1-deoxyribulos-1-ylamino)methylideneamino]-1-(5-phosphoribosyl)imidazole-4-carboxamide  (cytosol)
   Genes: 526968.3.1701_6.peg

9. Imidazole-glycerol-3-phosphate synthase (IG3PS), EC 2.4.2.-
   L-glutamine + 5-[(5-phospho-1-deoxyribulos-1-ylamino)methylideneamino]-1-(5-phosphoribosyl)imidazole-4-carboxamide -> 5-Amino-1-(5-Phospho-D-ribosyl)imidazole-4-carboxamide + D-erythro-1-(Imidazol-4-yl)glycerol 3-phosphate + L-glutamate + H+  (cytosol)
   Genes: 526968.3.1702_7.peg

10. imidazoleglycerol-phosphate dehydratase (IGPDH), EC 4.2.1.19
   D-erythro-1-(Imidazol-4-yl)glycerol 3-phosphate -> H2O + 3-(Imidazol-4-yl)-2-oxopropyl phosphate  (cytosol)
   Genes: 526968.3.1703_8.peg

11. histidinol-phosphatase (HISTP), EC 3.1.3.15
   H2O + L-Histidinol phosphate -> L-Histidinol + phosphate  (cytosol)
   Genes: 526968.3.1697_11.peg or 526968.3.2279_14.peg

12. histidinol dehydrogenase (HISTD), EC 1.1.1.23
   H2O + L-Histidinol + 2 NAD+ -> 3 H+ + L-histidine + 2 NADH  (cytosol)
   Genes: 526968.3.1704_15.peg

13. Formation of Methyl-Histidine (3MHISc)
   S-Adenosyl-L-methionine + L-histidine <-> 3-Methylhistidine + S-Adenosyl-L-homocysteine + H+  (cytosol)
   Genes: BCERE0009_RS05510 or WP_000428844.1

14. Histidase (HISD), EC 4.3.1.3
   L-histidine -> Ammonium + Urocanate  (cytosol)
   Genes: BCERE0009_RS16410 or WP_000631839.1

15. Urocanase (URCN), EC 4.2.1.49
   H2O + Urocanate -> 4-Imidazolone-5-propanoate  (cytosol)
   Genes: BCERE0009_RS16415 or WP_000416710.1

16. L-histidinol:NAD+ oxidoreductase (HISTDOX)
   L-Histidinol + NAD+ <-> H+ + L-Histidinal + NADH  (cytosol)
   Genes: (WP_000402929.1 or BCERE0009_RS07130) or (BCERE0009_RS07130 or WP_000402929.1)

17. L-histidinal:NAD+ oxidoreductase (HISTLOX)
   H2O + L-Histidinal + NAD+ -> 2 H+ + L-histidine + NADH  (cytosol)
   Genes: (WP_000402929.1 or BCERE0009_RS07130) or (BCERE0009_RS07130 or WP_000402929.1)

18. Imidazole Acetaldeyde Dehydrogenase (IMACTD), EC 1.2.1.3
   H2O + imidazole-4-acetaldehyde + NAD+ -> 2 H+ + imidazol-4-ylacetate + NADH  (cytosol)
   Genes: BCERE0009_RS05825 or WP_000716465.1 or WP_000028359.1 or BCERE0009_RS15830 or WP_000667941.1

19. iad[c] amidohydrolase (INHINDH), EC 3.5.1.4
   H2O + Indole-3-acetamide -> indole-3-acetate + Ammonium  (cytosol)
   Genes: BCERE0009_RS19275

20. N-Formyl-L-aspartate amidohydrolase (NFASPAH)
   H2O + N-Formyl-L-aspartate <-> L-aspartate + Formate  (cytosol)
   Genes: BCERE0009_RS09755